Carbon metabolism - Candidatus Westeberhardia cardiocondylae
KEGG pathway wca01200
Organism: Candidatus Westeberhardia cardiocondylae (Prokaryotes > Bacteria > Enterobacteria > Westeberhardia)
The steps and any description are KEGG's general ones. This genome's genes are matched to them by orthology.
Only part of this genome's gene assignments is listed here.
Class: Pathway map

Pentose phosphate pathway (Pentose phosphate cycle) (module M00004, complete in this genome):
Step 1: beta-D-Glucose 6-phosphate => D-Glucono-1,5-lactone 6-phosphate. beta-D-Glucose 6-phosphate + NADP+ <=> D-Glucono-1,5-lactone 6-phosphate + NADPH + H+ (R02736, EC 1.1.1.363, 1.1.1.49). Catalysed by glucose-6-phosphate 1-dehydrogenase: zwf (WEOB_281). Alternatively: beta-D-Glucose 6-phosphate + NAD+ <=> D-Glucono-1,5-lactone 6-phosphate + NADH + H+ (R10907, EC 1.1.1.363). Catalysed by glucose-6-phosphate 1-dehydrogenase: zwf.
Step 2: D-Glucono-1,5-lactone 6-phosphate => 6-Phospho-D-gluconate. D-Glucono-1,5-lactone 6-phosphate + H2O <=> 6-Phospho-D-gluconate (R02035, EC 3.1.1.31). Catalysed by 6-phosphogluconolactonase: pgl (WEOB_258).
Step 3: 6-Phospho-D-gluconate => D-Ribulose 5-phosphate. 6-Phospho-D-gluconate + NADP+ <=> D-Ribulose 5-phosphate + CO2 + NADPH + H+ (R01528, EC 1.1.1.44). Catalysed by 6-phosphogluconate dehydrogenase: gnd (WEOB_252). Alternatively: 6-Phospho-D-gluconate + NAD+ <=> D-Ribulose 5-phosphate + CO2 + NADH + H+ (R10221, EC 1.1.1.343). Catalysed by 6-phosphogluconate dehydrogenase: gnd.
Step 4: D-Ribulose 5-phosphate <=> D-Xylulose 5-phosphate (R01529, EC 5.1.3.1). Catalysed by ribulose-phosphate 3-epimerase: rpe (WEOB_067).
Step 5: From the product of step 3: D-Ribulose 5-phosphate <=> D-Ribose 5-phosphate. D-Ribose 5-phosphate <=> D-Ribulose 5-phosphate (R01056, EC 5.3.1.6). Catalysed by ribose 5-phosphate isomerase A: rpiA (WEOB_373).
Step 6: D-Ribose 5-phosphate + D-Xylulose 5-phosphate <=> Sedoheptulose 7-phosphate + D-Glyceraldehyde 3-phosphate. Sedoheptulose 7-phosphate + D-Glyceraldehyde 3-phosphate <=> D-Ribose 5-phosphate + D-Xylulose 5-phosphate (R01641, EC 2.2.1.1). Catalysed by transketolase: tktA (WEOB_335).
Step 7: Sedoheptulose 7-phosphate + D-Glyceraldehyde 3-phosphate <=> D-Erythrose 4-phosphate + D-Fructose 6-phosphate (R08575, EC 2.2.1.2). Catalysed by transaldolase: talB (WEOB_409).
Step 8: D-Erythrose 4-phosphate + D-Xylulose 5-phosphate <=> D-Fructose 6-phosphate + D-Glyceraldehyde 3-phosphate. D-Fructose 6-phosphate + D-Glyceraldehyde 3-phosphate <=> D-Erythrose 4-phosphate + D-Xylulose 5-phosphate (R01067, EC 2.2.1.1). Catalysed by transketolase: tktA.
Step 9: D-Fructose 6-phosphate <=> alpha-D-Glucose 6-phosphate. alpha-D-Glucose 6-phosphate <=> D-Fructose 6-phosphate (R13199, EC 5.3.1.9). Catalysed by glucose-6-phosphate isomerase: pgi (WEOB_133).
Step 10: alpha-D-Glucose 6-phosphate <=> beta-D-Glucose 6-phosphate (R02739, EC 5.3.1.9). Catalysed by glucose-6-phosphate isomerase: pgi.

Glycolysis (Embden-Meyerhof pathway), glucose => pyruvate (module M00001, complete in this genome):
Step 1: alpha-D-Glucose => alpha-D-Glucose 6-phosphate. ATP + alpha-D-Glucose <=> ADP + alpha-D-Glucose 6-phosphate (R01786, EC 2.7.1.2). Catalysed by glucokinase: glk (WEOB_018).
Step 2: alpha-D-Glucose 6-phosphate <=> D-Fructose 6-phosphate. Reaction R13199 (pgi), as in step 9 of module M00004.
Step 3: D-Fructose 6-phosphate => D-Fructose 1,6-bisphosphate. ATP + D-Fructose 6-phosphate <=> ADP + D-Fructose 1,6-bisphosphate (R00756, EC 2.7.1.11). Catalysed by 6-phosphofructokinase 1: pfkA (WEOB_146).
Step 4: D-Fructose 1,6-bisphosphate <=> Glycerone phosphate + D-Glyceraldehyde 3-phosphate (R01068, EC 4.1.2.13). Catalysed by fructose-bisphosphate aldolase, class II: fbaA (WEOB_024).
Step 5: Glycerone phosphate <=> D-Glyceraldehyde 3-phosphate. D-Glyceraldehyde 3-phosphate <=> Glycerone phosphate (R01015, EC 5.3.1.1). Catalysed by triosephosphate isomerase (TIM): tpiA (WEOB_170).
Step 6: D-Glyceraldehyde 3-phosphate <=> 3-Phospho-D-glyceroyl phosphate. D-Glyceraldehyde 3-phosphate + Orthophosphate + NAD+ <=> 3-Phospho-D-glyceroyl phosphate + NADH + H+ (R01061, EC 1.2.1.12). Catalysed by glyceraldehyde 3-phosphate dehydrogenase (phosphorylating): gapA (WEOB_263).
Step 7: 3-Phospho-D-glyceroyl phosphate <=> 3-Phospho-D-glycerate. ATP + 3-Phospho-D-glycerate <=> ADP + 3-Phospho-D-glyceroyl phosphate (R01512, EC 2.7.2.3). Catalysed by phosphoglycerate kinase: pgk (WEOB_025).
Step 8: 3-Phospho-D-glycerate <=> 2-Phospho-D-glycerate. 2-Phospho-D-glycerate <=> 3-Phospho-D-glycerate (R01518, EC 5.4.2.11). Catalysed by 2,3-bisphosphoglycerate-dependent phosphoglycerate mutase: gpmA (WEOB_257).
Step 9: 2-Phospho-D-glycerate <=> Phosphoenolpyruvate. 2-Phospho-D-glycerate <=> Phosphoenolpyruvate + H2O (R00658, EC 4.2.1.11). Catalysed by enolase 1/2/3: eno (WEOB_380).
Step 10: Phosphoenolpyruvate => Pyruvate. ATP + Pyruvate <=> ADP + Phosphoenolpyruvate (R00200, EC 2.7.1.40). Catalysed by pyruvate kinase: pykF (WEOB_277).

Phosphate acetyltransferase-acetate kinase pathway, acetyl-CoA => acetate (module M00579, complete in this genome):
Step 1: Acetyl-CoA <=> Acetyl phosphate. Acetyl-CoA + Orthophosphate <=> CoA + Acetyl phosphate (R00230, EC 2.3.1.8). Catalysed by phosphate acetyltransferase: pta (WEOB_388).
Step 2: Acetyl phosphate <=> Acetate. ATP + Acetate <=> ADP + Acetyl phosphate (R00315, EC 2.7.2.1). Catalysed by acetate kinase: ackA (WEOB_389).

Further reactions:
  Acetyl-CoA => Malonyl-CoA. ATP + Acetyl-CoA + HCO3- <=> ADP + Orthophosphate + Malonyl-CoA (R00742, EC 6.4.1.2). Catalysed by acetyl-CoA carboxylase, biotin carboxylase subunit: accC (WEOB_374); acetyl-CoA carboxylase carboxyl transferase subunit alpha: accA (WEOB_363); acetyl-CoA carboxylase carboxyl transferase subunit beta: accD (WEOB_386); acetyl-CoA carboxylase biotin carboxyl carrier protein: accB (WEOB_375).
  D-Erythrose 4-phosphate + Glycerone phosphate => Sedoheptulose 1,7-bisphosphate. Sedoheptulose 1,7-bisphosphate <=> Glycerone phosphate + D-Erythrose 4-phosphate (R01829, EC 4.1.2.13). Catalysed by fructose-bisphosphate aldolase, class II: fbaA.
  Glycine => L-Serine. 5,10-Methylenetetrahydrofolate + Glycine + H2O <=> Tetrahydrofolate + L-Serine (R00945, EC 2.1.2.1). Catalysed by glycine hydroxymethyltransferase: glyA (WEOB_323).
  Glycine => Ammonia. Glycine + Tetrahydrofolate + NAD+ <=> 5,10-Methylenetetrahydrofolate + Ammonia + CO2 + NADH + H+ (R01221, EC 1.4.1.27). Catalysed by dihydrolipoyl dehydrogenase: lpd (WEOB_141).
  10-Formyltetrahydrofolate => 5,10-Methenyltetrahydrofolate. 5,10-Methenyltetrahydrofolate + H2O <=> 10-Formyltetrahydrofolate + H+ (R01655, EC 3.5.4.9). Catalysed by methylenetetrahydrofolate dehydrogenase (NADP+) / methenyltetrahydrofolate cyclohydrolase: folD (WEOB_328).
  5,10-Methenyltetrahydrofolate => 5,10-Methylenetetrahydrofolate. 5,10-Methylenetetrahydrofolate + NADP+ <=> 5,10-Methenyltetrahydrofolate + NADPH (R01220, EC 1.5.1.5). Catalysed by methylenetetrahydrofolate dehydrogenase (NADP+) / methenyltetrahydrofolate cyclohydrolase: folD.
  Dihydrolipoylprotein => Lipoylprotein. Dihydrolipoylprotein + NAD+ <=> Lipoylprotein + NADH + H+ (R03815, EC 1.8.1.4). Catalysed by dihydrolipoyl dehydrogenase: lpd.
  D-Ribose 5-phosphate <=> 5-Phospho-alpha-D-ribose 1-diphosphate. ATP + D-Ribose 5-phosphate <=> AMP + 5-Phospho-alpha-D-ribose 1-diphosphate (R01049, EC 2.7.6.1). Catalysed by ribose-phosphate pyrophosphokinase: prs (WEOB_300).
  Pyruvate => Acetyl-CoA. Pyruvate + CoA + NAD+ <=> Acetyl-CoA + CO2 + NADH + H+ (R00209, EC 1.2.1.104). Catalysed by pyruvate dehydrogenase E1 component: aceE (WEOB_139); dihydrolipoyl dehydrogenase: lpd; pyruvate dehydrogenase E2 component (dihydrolipoyllysine-residue acetyltransferase): aceF (WEOB_140).
  2-Oxoglutarate => Succinyl-CoA. 2-Oxoglutarate + CoA + NAD+ <=> Succinyl-CoA + CO2 + NADH + H+ (R08549, EC 1.2.1.105). Catalysed by dihydrolipoyl dehydrogenase: lpd.
  alpha-D-Glucose 6-phosphate <=> beta-D-Fructose 6-phosphate (R02740, EC 5.3.1.9). Catalysed by glucose-6-phosphate isomerase: pgi.

Modules complete in this genome:
  Glycolysis, core module involving three-carbon compounds (M00002)
  Pentose phosphate pathway (Pentose phosphate cycle) (M00004)
  PRPP biosynthesis, ribose-5P => PRPP (M00005)
  Pentose phosphate pathway, oxidative phase, glucose-6P => ribulose-5P (M00006)
  Glycolysis (Embden-Meyerhof pathway), glucose => pyruvate (M00001)
  Pentose phosphate pathway, non-oxidative phase, fructose-6P => ribose-5P (M00007)
  Phosphate acetyltransferase-acetate kinase pathway, acetyl-CoA => acetate (M00579)
  Pyruvate oxidation, pyruvate => acetyl-CoA (M00307)
